One subsystem of Generic genome-scale metabolic model of Homo sapiens (QuantitativeBiology/ai-hackathon-humangem), a genome-scale metabolic model of Homo sapiens: 76 reactions and 64 genes.

reaction | equation | compartment | EC | gene rule | PMID
glycerol:NADP+ oxidoreductase | glyceraldehyde + H+ + NADPH <-> glycerol + NADP+ | cytosol | 1.1.1.1, 1.1.1.2, 1.1.1.21, 1.1.1.72 | AKR1B1 or AKR1A1 or ADH6 or ADH1A or ADH1B or ADH5 or AKR1B10 or ADH4 or ADH1C | 11716357, 6753936, 6815419, 8916913, 9693960
D-Glyceraldehyde:NAD+ oxidoreductase | glyceraldehyde + H2O + NAD+ -> glycerate + 2 H+ + NADH | cytosol | 1.2.1.3 | ALDH3A2 or ALDH2 or ALDH1B1 or ALDH9A1 or ALDH7A1 | 12705826, 170276, 6189823, 6285247, 8155713
glycerol:NADP+ oxidoreductase | glycerol + NADP+ -> glyceraldehyde + H+ + NADPH | mitochondria | 1.1.1.1, 1.1.1.2, 1.1.1.21, 1.1.1.72 | AKR1B1 or AKR1A1 or ADH6 or ADH1A or ADH5 or AKR1B10 or ADH4 or ADH1C | 11716357, 6753936, 6815419, 8916913, 9693960
D-Glyceraldehyde:NAD+ oxidoreductase | glyceraldehyde + H2O + NAD+ -> glycerate + 2 H+ + NADH | mitochondria | 1.2.1.3 | ALDH3A2 or ALDH2 or ALDH1B1 or ALDH9A1 or ALDH7A1 | 12705826, 170276, 6189823, 6285247, 8155713
phosphatidylcholine 2-acylhydrolase | H2O + PC-LD pool -> 2-lysolecithin pool + H+ + fatty acid pool | endoplasmic reticulum | 3.1.1.4 | PLA2G10 or PLA2G3 or PLA2G4C or PLA2G4A or PLA2G2D or PLA2G12A or PLA2G5 or PLA2G2F or PLA2G4D or PLB1 or PLA2G4F or PLA2G1B or PLAAT3 or PLA2G6 or PLA2G4E or PLA2G2A or PLA2G2E or PLA2G4B | 11275266, 14744027, 7356635
glycerol-3-phosphate 1-O-acyltransferase (lauroyl-CoA) | lauroyl-CoA + sn-glycerol-3-phosphate -> 1-acylglycerol-3P-laur + CoA | cytosol | 2.3.1.15 | GPAM or GPAT3 or GPAT4 or GPAT2 | 12573444, 17170135, 17389595
glycerol-3-phosphate 1-O-acyltransferase (sn-glycerol-3-phosphate) | sn-glycerol-3-phosphate + tridecanoyl-CoA -> 1-acylglycerol-3P-tridec + CoA | cytosol | 2.3.1.15 | GPAM or GPAT3 or GPAT4 or GPAT2 | 12573444, 17170135, 17389595
glycerol-3-phosphate 1-O-acyltransferase (myristoyl-CoA) | myristoyl-CoA + sn-glycerol-3-phosphate -> 1-acylglycerol-3P-myrist + CoA | cytosol | 2.3.1.15 | GPAM or GPAT3 or GPAT4 or GPAT2 | 12573444, 17170135, 17389595
glycerol-3-phosphate 1-O-acyltransferase ((9E)-tetradecenoyl-CoA) | (9E)-tetradecenoyl-CoA + sn-glycerol-3-phosphate -> 1-acylglycerol-3P-9-tetrade + CoA | cytosol | 2.3.1.15 | GPAM or GPAT3 or GPAT4 or GPAT2 | 12573444, 17170135, 17389595
glycerol-3-phosphate 1-O-acyltransferase ((7Z)-tetradecenoyl-CoA) | (7Z)-tetradecenoyl-CoA + sn-glycerol-3-phosphate -> 1-acylglycerol-3P-7-tetrade + CoA | cytosol | 2.3.1.15 | GPAM or GPAT3 or GPAT4 or GPAT2 | 12573444, 17170135, 17389595
glycerol-3-phosphate 1-O-acyltransferase (5-tetradecenoyl-CoA) | 5-tetradecenoyl-CoA + sn-glycerol-3-phosphate -> 1-acylglycerol-3P-5-tetrade + CoA | cytosol | 2.3.1.15 | GPAM or GPAT3 or GPAT4 or GPAT2 | 12573444, 17170135, 17389595
glycerol-3-phosphate 1-O-acyltransferase (pentadecanoyl-CoA) | pentadecanoyl-CoA + sn-glycerol-3-phosphate -> 1-acylglycerol-3P-pentade + CoA | cytosol | 2.3.1.15 | GPAM or GPAT3 or GPAT4 or GPAT2 | 12573444, 17170135, 17389595
glycerol-3-phosphate 1-O-acyltransferase (palmitoyl-CoA) | palmitoyl-CoA + sn-glycerol-3-phosphate -> 1-acylglycerol-3P-palm + CoA | cytosol | 2.3.1.15 | GPAM or GPAT3 or GPAT4 or GPAT2 | 12573444, 17170135, 17389595
glycerol-3-phosphate 1-O-acyltransferase (palmitoleoyl-CoA) | palmitoleoyl-CoA + sn-glycerol-3-phosphate -> 1-acylglycerol-3P-palmn + CoA | cytosol | 2.3.1.15 | GPAM or GPAT3 or GPAT4 or GPAT2 | 12573444, 17170135, 17389595
glycerol-3-phosphate 1-O-acyltransferase (7-hexadecenoyl-CoA) | 7-hexadecenoyl-CoA + sn-glycerol-3-phosphate -> 1-acylglycerol-3P-7-hexade + CoA | cytosol | 2.3.1.15 | GPAM or GPAT3 or GPAT4 or GPAT2 | 12573444, 17170135, 17389595
glycerol-3-phosphate 1-O-acyltransferase (heptadecanoyl-CoA) | heptadecanoyl-CoA + sn-glycerol-3-phosphate -> 1-acylglycerol-3P-heptade + CoA | cytosol | 2.3.1.15 | GPAM or GPAT3 or GPAT4 or GPAT2 | 12573444, 17170135, 17389595
glycerol-3-phosphate 1-O-acyltransferase ((10Z)-heptadecenoyl-CoA) | (10Z)-heptadecenoyl-CoA + sn-glycerol-3-phosphate -> 1-acylglycerol-3P-10-heptade + CoA | cytosol | 2.3.1.15 | GPAM or GPAT3 or GPAT4 or GPAT2 | 12573444, 17170135, 17389595
glycerol-3-phosphate 1-O-acyltransferase (9-heptadecenoyl-CoA) | 9-heptadecenoyl-CoA + sn-glycerol-3-phosphate -> 1-acylglycerol-3P-9-heptade + CoA | cytosol | 2.3.1.15 | GPAM or GPAT3 or GPAT4 or GPAT2 | 12573444, 17170135, 17389595
glycerol-3-phosphate 1-O-acyltransferase (sn-glycerol-3-phosphate) | sn-glycerol-3-phosphate + stearoyl-CoA -> 1-acylglycerol-3P-stea + CoA | cytosol | 2.3.1.15 | GPAM or GPAT3 or GPAT4 or GPAT2 | 12573444, 17170135, 17389595
glycerol-3-phosphate 1-O-acyltransferase ((13Z)-octadecenoyl-CoA) | (13Z)-octadecenoyl-CoA + sn-glycerol-3-phosphate -> 1-acylglycerol-3P-13-octade + CoA | cytosol | 2.3.1.15 | GPAM or GPAT3 or GPAT4 or GPAT2 | 12573444, 17170135, 17389595
glycerol-3-phosphate 1-O-acyltransferase (cis-vaccenoyl-CoA) | cis-vaccenoyl-CoA + sn-glycerol-3-phosphate -> 1-acylglycerol-3P-cis-vac + CoA | cytosol | 2.3.1.15 | GPAM or GPAT3 or GPAT4 or GPAT2 | 12573444, 17170135, 17389595
glycerol-3-phosphate 1-O-acyltransferase (oleoyl-CoA) | oleoyl-CoA + sn-glycerol-3-phosphate -> 1-acylglycerol-3P-ol + CoA | cytosol | 2.3.1.15 | GPAM or GPAT3 or GPAT4 or GPAT2 | 12573444, 17170135, 17389595
glycerol-3-phosphate 1-O-acyltransferase ((9E)-octadecenoyl-CoA) | (9E)-octadecenoyl-CoA + sn-glycerol-3-phosphate -> 1-acylglycerol-3P-9-octade + CoA | cytosol | 2.3.1.15 | GPAM or GPAT3 or GPAT4 or GPAT2 | 12573444, 17170135, 17389595
glycerol-3-phosphate 1-O-acyltransferase ((7Z)-octadecenoyl-CoA) | (7Z)-octadecenoyl-CoA + sn-glycerol-3-phosphate -> 1-acylglycerol-3P-7-octade + CoA | cytosol | 2.3.1.15 | GPAM or GPAT3 or GPAT4 or GPAT2 | 12573444, 17170135, 17389595
glycerol-3-phosphate 1-O-acyltransferase ((6Z,9Z)-octadecadienoyl-CoA) | (6Z,9Z)-octadecadienoyl-CoA + sn-glycerol-3-phosphate -> 1-acylglycerol-3P-6,9-octa + CoA | cytosol | 2.3.1.15 | GPAM or GPAT3 or GPAT4 or GPAT2 | 12573444, 17170135, 17389595
glycerol-3-phosphate 1-O-acyltransferase (nonadecanoyl-CoA) | nonadecanoyl-CoA + sn-glycerol-3-phosphate -> 1-acylglycerol-3P-nanode + CoA | cytosol | 2.3.1.15 | GPAM or GPAT3 or GPAT4 or GPAT2 | -
glycerol-3-phosphate 1-O-acyltransferase (eicosanoyl-CoA) | eicosanoyl-CoA + sn-glycerol-3-phosphate -> 1-acylglycerol-3P-eico + CoA | cytosol | 2.3.1.15 | GPAM or GPAT3 or GPAT4 or GPAT2 | 12573444, 17170135, 17389595
glycerol-3-phosphate 1-O-acyltransferase ((13Z)-eicosenoyl-CoA) | (13Z)-eicosenoyl-CoA + sn-glycerol-3-phosphate -> 1-acylglycerol-3P-13-eicose + CoA | cytosol | 2.3.1.15 | GPAM or GPAT3 or GPAT4 or GPAT2 | 12573444, 17170135, 17389595
glycerol-3-phosphate 1-O-acyltransferase ((11Z)-eicosenoyl-CoA) | (11Z)-eicosenoyl-CoA + sn-glycerol-3-phosphate -> 1-acylglycerol-3P-11-eico + CoA | cytosol | 2.3.1.15 | GPAM or GPAT3 or GPAT4 or GPAT2 | 12573444, 17170135, 17389595
glycerol-3-phosphate 1-O-acyltransferase (9-eicosenoyl-CoA) | 9-eicosenoyl-CoA + sn-glycerol-3-phosphate -> 1-acylglycerol-3P-9-eicose + CoA | cytosol | 2.3.1.15 | GPAM or GPAT3 or GPAT4 or GPAT2 | 12573444, 17170135, 17389595
glycerol-3-phosphate 1-O-acyltransferase ((8Z,11Z)-eicosadienoyl-CoA) | (8Z,11Z)-eicosadienoyl-CoA + sn-glycerol-3-phosphate -> 1-acylglycerol-3P-8,11-eico + CoA | cytosol | 2.3.1.15 | GPAM or GPAT3 or GPAT4 or GPAT2 | 12573444, 17170135, 17389595
glycerol-3-phosphate 1-O-acyltransferase ((5Z,8Z,11Z)-eicosatrienoyl-CoA) | (5Z,8Z,11Z)-eicosatrienoyl-CoA + sn-glycerol-3-phosphate -> 1-acylglycerol-3P-5,8,11-eico + CoA | cytosol | 2.3.1.15 | GPAM or GPAT3 or GPAT4 or GPAT2 | 12573444, 17170135, 17389595
glycerol-3-phosphate 1-O-acyltransferase (heneicosanoyl-CoA) | heneicosanoyl-CoA + sn-glycerol-3-phosphate -> 1-acylglycerol-3P-heneico + CoA | cytosol | 2.3.1.15 | GPAM or GPAT3 or GPAT4 or GPAT2 | -
glycerol-3-phosphate 1-O-acyltransferase (docosanoyl-CoA) | docosanoyl-CoA + sn-glycerol-3-phosphate -> 1-acylglycerol-3P-docosa + CoA | cytosol | 2.3.1.15 | GPAM or GPAT3 or GPAT4 or GPAT2 | 12573444, 17170135, 17389595
glycerol-3-phosphate 1-O-acyltransferase ((13Z)-docosenoyl-CoA) | (13Z)-docosenoyl-CoA + sn-glycerol-3-phosphate -> 1-acylglycerol-3P-13-docose + CoA | cytosol | 2.3.1.15 | GPAM or GPAT3 or GPAT4 or GPAT2 | 12573444, 17170135, 17389595
glycerol-3-phosphate 1-O-acyltransferase ((11Z)-docosenoyl-CoA) | (11Z)-docosenoyl-CoA + sn-glycerol-3-phosphate -> 1-acylglycerol-3P-11-docose + CoA | cytosol | 2.3.1.15 | GPAM or GPAT3 or GPAT4 or GPAT2 | 12573444, 17170135, 17389595
glycerol-3-phosphate 1-O-acyltransferase (sn-glycerol-3-phosphate) | sn-glycerol-3-phosphate + tricosanoyl-CoA -> 1-acylglycerol-3P-trico + CoA | cytosol | 2.3.1.15 | GPAM or GPAT3 or GPAT4 or GPAT2 | 12573444, 17170135, 17389595
glycerol-3-phosphate 1-O-acyltransferase (sn-glycerol-3-phosphate) | sn-glycerol-3-phosphate + tetracosanoyl-CoA -> 1-acylglycerol-3P-tetraco + CoA | cytosol | 2.3.1.15 | GPAM or GPAT3 or GPAT4 or GPAT2 | 12573444, 17170135, 17389595
glycerol-3-phosphate 1-O-acyltransferase ((15Z)-tetracosenoyl-CoA) | (15Z)-tetracosenoyl-CoA + sn-glycerol-3-phosphate -> 1-acylglycerol-3P-15-tetra + CoA | cytosol | 2.3.1.15 | GPAM or GPAT3 or GPAT4 or GPAT2 | 12573444, 17170135, 17389595
glycerol-3-phosphate 1-O-acyltransferase (hexacosanoyl-CoA) | hexacosanoyl-CoA + sn-glycerol-3-phosphate -> 1-acylglycerol-3P-hexacosa + CoA | cytosol | 2.3.1.15 | GPAM or GPAT3 or GPAT4 or GPAT2 | 12573444, 17170135, 17389595
glycerol-3-phosphate 1-O-acyltransferase (hexacosenoyl-CoA) | hexacosenoyl-CoA + sn-glycerol-3-phosphate -> 1-acylglycerol-3P-hexecose + CoA | cytosol | 2.3.1.15 | GPAM or GPAT3 or GPAT4 or GPAT2 | 12573444, 17170135, 17389595
glycerol-3-phosphate 1-O-acyltransferase (linolenoyl-CoA) | linolenoyl-CoA + sn-glycerol-3-phosphate -> 1-acylglycerol-3P-linolen + CoA | cytosol | 2.3.1.15 | GPAM or GPAT3 or GPAT4 or GPAT2 | 12573444, 17170135, 17389595
glycerol-3-phosphate acyltransferase | (6Z,9Z,12Z,15Z)-octadecatetraenoyl-CoA + sn-glycerol-3-phosphate -> 1-acylglycerol-3P-6,9,12,15-octa + CoA | cytosol | 2.3.1.15 | GPAM or GPAT3 or GPAT4 or GPAT2 | 12573444, 17170135, 17389595
glycerol-3-phosphate 1-O-acyltransferase ((8Z,11Z,14Z,17Z)-eicosatetraenoyl-CoA) | (8Z,11Z,14Z,17Z)-eicosatetraenoyl-CoA + sn-glycerol-3-phosphate -> 1-acylglycerol-3P-8,11,14,17-eico + CoA | cytosol | 2.3.1.15 | GPAM or GPAT3 or GPAT4 or GPAT2 | 12573444, 17170135, 17389595
glycerol-3-phosphate acyltransferase | (5Z,8Z,11Z,14Z,17Z)-eicosapentaenoyl-CoA + sn-glycerol-3-phosphate -> 1-acylglycerol-3P-5,8,11,14,17-eico + CoA | cytosol | 2.3.1.15 | GPAM or GPAT3 or GPAT4 or GPAT2 | 12573444, 17170135, 17389595
glycerol-3-phosphate acyltransferase | (7Z,10Z,13Z,16Z,19Z)-docosapentaenoyl-CoA + sn-glycerol-3-phosphate -> 1-acylglycerol-3P-7,10,13,16,19-docosa + CoA | cytosol | 2.3.1.15 | GPAM or GPAT3 or GPAT4 or GPAT2 | 12573444, 17170135, 17389595
glycerol-3-phosphate acyltransferase ((9Z,12Z,15Z,18Z,21Z)...) | (9Z,12Z,15Z,18Z,21Z)-tetracosapentaenoyl-CoA + sn-glycerol-3-phosphate -> 1-acylglycerol-3P-9,12,15,18,21-tetra + CoA | cytosol | 2.3.1.15 | GPAM or GPAT3 or GPAT4 or GPAT2 | 12573444, 17170135, 17389595
glycerol-3-phosphate acyltransferase | (6Z,9Z,12Z,15Z,18Z,21Z)-tetracosahexaenoyl-CoA + sn-glycerol-3-phosphate -> 1-acylglycerol-3P-6,9,12,15,18,21-tetra + CoA | cytosol | 2.3.1.15 | GPAM or GPAT3 or GPAT4 or GPAT2 | 12573444, 17170135, 17389595
glycerol-3-phosphate acyltransferase | (4Z,7Z,10Z,13Z,16Z,19Z)-docosahexaenoyl-CoA + sn-glycerol-3-phosphate -> 1-acylglycerol-3P-4,7,10,13,16,19-doco + CoA | cytosol | 2.3.1.15 | GPAM or GPAT3 or GPAT4 or GPAT2 | 12573444, 17170135, 17389595
glycerol-3-phosphate 1-O-acyltransferase ((11Z,14Z,17Z)-eicosatrienoyl-CoA) | (11Z,14Z,17Z)-eicosatrienoyl-CoA + sn-glycerol-3-phosphate -> 1-acylglycerol-3P-11,14,17-eico + CoA | cytosol | 2.3.1.15 | GPAM or GPAT3 or GPAT4 or GPAT2 | 12573444, 17170135, 17389595
glycerol-3-phosphate 1-O-acyltransferase (13,16,19-docosatrienoyl-CoA) | 13,16,19-docosatrienoyl-CoA + sn-glycerol-3-phosphate -> 1-acylglycerol-3P-13,16,19-doco + CoA | cytosol | 2.3.1.15 | GPAM or GPAT3 or GPAT4 or GPAT2 | 12573444, 17170135, 17389595
glycerol-3-phosphate 1-O-acyltransferase (10,13,16,19-docosatetraenoyl-CoA) | 10,13,16,19-docosatetraenoyl-CoA + sn-glycerol-3-phosphate -> 1-acylglycerol-3P-10,13,16,19-doco + CoA | cytosol | 2.3.1.15 | GPAM or GPAT3 or GPAT4 or GPAT2 | 12573444, 17170135, 17389595
glycerol-3-phosphate 1-O-acyltransferase (12,15,18,21-tetracosatetraenoyl-CoA) | 12,15,18,21-tetracosatetraenoyl-CoA + sn-glycerol-3-phosphate -> 1-acylglycerol-3P-12,15,18,21-tetra + CoA | cytosol | 2.3.1.15 | GPAM or GPAT3 or GPAT4 or GPAT2 | 12573444, 17170135, 17389595
glycerol-3-phosphate 1-O-acyltransferase (linoleoyl-CoA) | linoleoyl-CoA + sn-glycerol-3-phosphate -> 1-acylglycerol-3P-lin + CoA | cytosol | 2.3.1.15 | GPAM or GPAT3 or GPAT4 or GPAT2 | 12573444, 17170135, 17389595
glycerol-3-phosphate 1-O-acyltransferase (gamma-linolenoyl-CoA) | gamma-linolenoyl-CoA + sn-glycerol-3-phosphate -> 1-acylglycerol-3P-gamma-lin + CoA | cytosol | 2.3.1.15 | GPAM or GPAT3 or GPAT4 or GPAT2 | 12573444, 17170135, 17389595
glycerol-3-phosphate 1-O-acyltransferase (dihomo-gamma-linolenoyl-CoA) | dihomo-gamma-linolenoyl-CoA + sn-glycerol-3-phosphate -> 1-acylglycerol-3P-dihomo-gamma + CoA | cytosol | 2.3.1.15 | GPAM or GPAT3 or GPAT4 or GPAT2 | 12573444, 17170135, 17389595
glycerol-3-phosphate 1-O-acyltransferase (arachidonyl-CoA) | arachidonoyl-CoA + sn-glycerol-3-phosphate -> 1-acylglycerol-3P-arach + CoA | cytosol | 2.3.1.15 | GPAM or GPAT3 or GPAT4 or GPAT2 | 12573444, 17170135, 17389595
glycerol-3-phosphate 1-O-acyltransferase ((7Z,10Z,13Z,16Z)-docosatetraenoyl-CoA) | (7Z,10Z,13Z,16Z)-docosatetraenoyl-CoA + sn-glycerol-3-phosphate -> 1-acylglycerol-3P-7,10,13,16-docosa + CoA | cytosol | 2.3.1.15 | GPAM or GPAT3 or GPAT4 or GPAT2 | 12573444, 17170135, 17389595
glycerol-3-phosphate acyltransferase | (9Z,12Z,15Z,18Z)-tetracosatetraenoyl-CoA + sn-glycerol-3-phosphate -> 1-acylglycerol-3P-9,12,15,18-tetraco + CoA | cytosol | 2.3.1.15 | GPAM or GPAT3 or GPAT4 or GPAT2 | 12573444, 17170135, 17389595
glycerol-3-phosphate acyltransferase | (6Z,9Z,12Z,15Z,18Z)-tetracosapentaenoyl-CoA + sn-glycerol-3-phosphate -> 1-acylglycerol-3P-6,9,12,15,18-tetraco + CoA | cytosol | 2.3.1.15 | GPAM or GPAT3 or GPAT4 or GPAT2 | 12573444, 17170135, 17389595
glycerol-3-phosphate acyltransferase | (4Z,7Z,10Z,13Z,16Z)-docosapentaenoyl-CoA + sn-glycerol-3-phosphate -> 1-acylglycerol-3P-4,7,10,13,16-docosa + CoA | cytosol | 2.3.1.15 | GPAM or GPAT3 or GPAT4 or GPAT2 | 12573444, 17170135, 17389595
glycerol-3-phosphate 1-O-acyltransferase ((11Z,14Z)-eicosadienoyl-CoA) | (11Z,14Z)-eicosadienoyl-CoA + sn-glycerol-3-phosphate -> 1-acylglycerol-3P-11,14-eicosa + CoA | cytosol | 2.3.1.15 | GPAM or GPAT3 or GPAT4 or GPAT2 | 12573444, 17170135, 17389595
glycerol-3-phosphate 1-O-acyltransferase ((13Z,16Z)-docosadienoyl-CoA) | (13Z,16Z)-docosadienoyl-CoA + sn-glycerol-3-phosphate -> 1-acylglycerol-3P-13,16-docosa + CoA | cytosol | 2.3.1.15 | GPAM or GPAT3 or GPAT4 or GPAT2 | 12573444, 17170135, 17389595
glycerol-3-phosphate 1-O-acyltransferase (10,13,16-docosatrienoyl-CoA) | 10,13,16-docosatrienoyl-CoA + sn-glycerol-3-phosphate -> 1-acylglycerol-3P-10,13,16-docosa + CoA | cytosol | 2.3.1.15 | GPAM or GPAT3 or GPAT4 or GPAT2 | 12573444, 17170135, 17389595
ATP:acylglycerol 3-phosphotransferase | 1-acylglycerol-LD-TG1 pool + ATP -> ADP + H+ + 1-acylglycerol-3P pool | cytosol | 2.7.1.94 | AGK | -
acyl-CoA:1-acyl-sn-glycerol-3-phosphate 2-O-acyltransferase | 1-acylglycerol-3P pool + acyl-CoA pool -> CoA + phosphatidate-LD-TAG pool | cytosol | 2.3.1.51 | ABHD5 or AGPAT4 or MBOAT2 or AGPAT5 or AGPAT3 or AGPAT2 or MBOAT1 or LCLAT1 or AGPAT1 | 16620771
1,2-diacyl-sn-glycerol 3-phosphate phosphohydrolase | H2O + phosphatidate-LD-TAG pool -> 1,2-diacylglycerol-LD-TAG pool + Pi | cytosol | 3.1.3.4 | PLPP1 or LPIN2 or PLPPR2 or PLPPR4 or PLPPR3 or LPIN3 or LPIN1 or PLPP2 or PLPP5 or PLPP3 or PLPP4 | 15258914, 8403799
ATP:acylglycerol 3-phosphotransferase | 1-acylglycerol-LD-PC pool + ATP -> ADP + H+ + 1-acylglycerol-3P pool | cytosol | 2.7.1.94 | AGK | -
ATP:acylglycerol 3-phosphotransferase | 1-acylglycerol-LD-PE pool + ATP -> ADP + H+ + 1-acylglycerol-3P pool | cytosol | 2.7.1.94 | AGK | -
ATP:acylglycerol 3-phosphotransferase | 1-acylglycerol-LD-PS pool + ATP -> ADP + H+ + 1-acylglycerol-3P pool | cytosol | 2.7.1.94 | AGK | -
ATP:acylglycerol 3-phosphotransferase | 1-acylglycerol-LD-PI pool + ATP -> ADP + H+ + 1-acylglycerol-3P pool | cytosol | 2.7.1.94 | AGK | -
ATP:acylglycerol 3-phosphotransferase | 1-acylglycerol-LD-SM pool + ATP -> ADP + H+ + 1-acylglycerol-3P pool | cytosol | 2.7.1.94 | AGK | -
ethanolamine-phosphate phosphate-lyase (deaminating | ethanolamine-phosphate + H2O -> acetaldehyde + H+ + NH3 + Pi | cytosol | 4.2.3.2 | ETNPPL | 5498429
Glycerone phosphate phosphohydrolase | DHAP + H2O <-> glycerone + Pi | extracellular | 3.1.3.1 | ALPL or ALPP or ALPG or ALPI | 1730777, 3042787
phosphatidylcholine 2-acylhydrolase | H2O + PC-LD pool -> 2-lysolecithin pool + H+ + fatty acid pool | lysosome | 3.1.1.4 | PLA2G10 or PLA2G3 or PLA2G4C or PLA2G4A or PLA2G2D or PLA2G12A or PLA2G5 or PLA2G2F or PLA2G4D or PLB1 or PLA2G4F or PLA2G1B or PLAAT3 or PLA2G6 or PLA2G4E or PLA2G2A or PLA2G2E or PLA2G4B | 11275266, 14744027, 7356635
CDPethanolamine:1-alkyl-2-acylglycerol ethanolaminephosphotransferase | 1-alkyl-2-acylglycerol + CDP-ethanolamine -> 1-alkyl-2-acylglycerophosphoethanolamine + CMP + H+ | cytosol | 2.7.8.1 | CEPT1 or SELENOI | -

Subsystem: Glycerolipid metabolism